Anaplerotic Reactions in an organism or community that the file does not name
Subsystem of SRR9222461.asm1 (Gibbons-Lab/2021_microbiome_course_data), a genome-scale metabolic model of an organism or community that the file does not name. It holds 5 reactions and 4 genes.
The model file names no subsystems; reactions are grouped by the subsystem or pathway that their identifiers have in BiGG, VMH, KEGG or MetaCyc, so a group may be only a fragment of its pathway.

- L-Malate + NAD+ → CO2 + NADH + Pyruvate in the cytosol. Malic enzyme (NAD) (EC 1.1.1.38, 1.1.1.39), encoded by k141_90_2. Rhea 12653, 12654; KEGG R00214; MetaNetX MNXR101446.
- L-Malate + NADP+ → CO2 + NADPH + Pyruvate in the cytosol. Malic enzyme (NADP) (EC 1.1.1.40), encoded by k141_90_2. Rhea 18253, 18254; KEGG R00216; MetaNetX MNXR101443.
- H2O + Diphosphate → H+ + 2 Phosphate in the cytosol. Inorganic diphosphatase (EC 3.6.1.1), encoded by k141_102_25 or k141_148_47. Rhea 24576, 24577; KEGG R00004; MetaNetX MNXR100808.
- H2O + Inorganic triphosphate → H+ + Phosphate + Diphosphate in the cytosol. Inorganic triphosphatase (EC 3.6.1.25), encoded by k141_102_25. Rhea 14157, 14158; KEGG R00138; MetaNetX MNXR103069.
- ATP + Oxaloacetate → ADP + CO2 + Phosphoenolpyruvate in the cytosol. Phosphoenolpyruvate carboxykinase (EC 4.1.1.49), encoded by k141_59_6. Rhea 18617, 18618; KEGG R00341; MetaNetX MNXR103099.

Genes: k141_90_2, k141_102_25, k141_148_47, k141_59_6